MetaCyc:sucrose degradation III (sucrose invertase) in an organism or community that the file does not name
Subsystem of Model Exported from COBRA Toolbox (emilpaulitz/PCM), a genome-scale metabolic model of an organism or community that the file does not name. It holds 3 reactions and 3 genes.

1. ATP:D-glucose 6-phosphotransferase (R00299), EC 2.7.1.1, 2.7.1.2
   Adenosine 5-triphosphate + Glucose + H+, proton → Adenosine 5-diphosphate + D-Glucose 6-phosphate  (chloroplast)
   Genes: IHE45_11G051100

2. ATP:D-fructose 6-phosphotransferase (R03920), EC 2.7.1.1, 2.7.1.4
   Adenosine 5-triphosphate + H+, proton + beta-D-Fructose ⇌ Adenosine 5-diphosphate + D-Fructose 6-phosphate  (chloroplast)
   Genes: IHE45_06G055800 or IHE45_11G051100

3. alpha-D-Glucose 6-phosphate ketol-isomerase (R02740), EC 5.3.1.9
   alpha-D-Glucose 6-phosphate ⇌ D-Fructose 6-phosphate  (chloroplast)
   Genes: IHE45_18G014200